AGORA2 Salmonella enterica subsp enterica serovar Enteritidis str CDC 2010K 1811: Ubiquinone and other terpenoid-quinone biosynthesis
Organism: Salmonella enterica subsp enterica serovar Enteritidis str CDC 2010K 1811
24 reactions and 18 genes.

reaction | equation | compartment | EC | gene rule | PMID
oxidoreductase | 2-Octaprenyl-3-methyl-6-methoxy-1,4-benzoquinone + NADPH + O2 -> H2O + NADP+ + 2-Octaprenyl-3-methyl-5-hydroxy-6-methoxy-1,4-benzoquinone | cytosol | 1.14.13.- | 886722.3.1376_16.peg | -
3-demethylubiquinone-9 3-o-methyltransferase | S-Adenosyl-L-methionine + 2-Octaprenyl-3-methyl-5-hydroxy-6-methoxy-1,4-benzoquinone <-> S-Adenosyl-L-homocysteine + Ubiquinone-8 | cytosol | 2.1.1.64 | 886722.3.486_11.peg or 886722.3.486_11.peg or 886722.3.739_11.peg or 886722.3.739_11.peg | -
S-adenosylmethione:2-demthylmenaquinone methyltransferase (menaquinone 8) | 2-Demethylmenaquinone 8 + S-Adenosyl-L-methionine <-> S-Adenosyl-L-homocysteine + H+ + Menaquinone 8 | cytosol | - | 886722.3.267.peg | -
S-adenosylmethione:2-demthylmenaquinole methyltransferase (menaquinone 8) | 2-Demethylmenaquinol 8 + S-Adenosyl-L-methionine -> S-Adenosyl-L-homocysteine + H+ + Menaquinol 8 | cytosol | 2.1.1.163 | - | -
Chorismate pyruvate lyase | chorismate -> 4-hydroxybenzoate + Pyruvate | cytosol | 4.1.3.40 | 886722.3.1121_1.peg | -
Hydroxybenzoate octaprenyltransferase | 4-hydroxybenzoate + all-trans-Octaprenyl diphosphate -> 3-Octaprenyl-4-hydroxybenzoate + Diphosphate | cytosol | 2.5.1.39 | 886722.3.1122_4.peg | -
Octaprenyl-hydroxybenzoate decarboxylase | 3-Octaprenyl-4-hydroxybenzoate + H+ -> 2-Octaprenylphenol + CO2 | cytosol | 4.1.1.- | 886722.3.259_6.peg | -
R04987 | 2-Octaprenylphenol + H+ + NADPH + O2 -> 2-Octaprenyl-6-hydroxyphenol + H2O + NADP+ | cytosol | 1.14.13.- | 886722.3.3760.peg | -
2-octaprenyl-6-hydroxyphenol methylase | 2-Octaprenyl-6-hydroxyphenol + S-Adenosyl-L-methionine -> 2-Octaprenyl-6-methoxyphenol + S-Adenosyl-L-homocysteine + H+ | cytosol | 2.1.1.222, 2.1.1.64 | 886722.3.486_11.peg or 886722.3.486_11.peg or 886722.3.739_11.peg or 886722.3.739_11.peg | -
2-octaprenyl-6-methoxyphenol hydroxylase | 2-Octaprenyl-6-methoxyphenol + O2 -> 2-Octaprenyl-6-methoxy-1,4-benzoquinone + H2O | cytosol | 1.14.13.- | 886722.3.3759.peg | -
2-octaprenyl-6-methoxyphenol hydroxylase (anaerobic) | 2-Octaprenyl-6-methoxyphenol + 2 ATP + 3 H2O + NAD+ -> 2-Octaprenyl-6-methoxy-1,4-benzoquinol + 2 ADP + 3 H+ + NADH + 2 phosphate | cytosol | 1.14.13.- | - | -
2-Octaprenyl-6-methoxy-benzoquinol methylase | 2-Octaprenyl-6-methoxy-1,4-benzoquinol + S-Adenosyl-L-methionine -> 2-Octaprenyl-3-methyl-6-methoxy- 1,4-benzoquinol + S-Adenosyl-L-homocysteine + H+ | cytosol | 2.1.1.201 | - | -
2-Octaprenyl-3-methyl-6-methoxy-1,4-benzoquinol hydroxylase (anaerobic) | 2-Octaprenyl-3-methyl-6-methoxy- 1,4-benzoquinol + 2 ATP + 3 H2O + NAD+ -> 2-Octaprenyl-3-methyl-5-hydroxy-6-methoxy-1,4-benzoquinol + 2 ADP + 3 H+ + NADH + 2 phosphate | cytosol | 1.14.13.- | - | -
3-Dimethylubiquinonol 3-methyltransferase | 2-Octaprenyl-3-methyl-5-hydroxy-6-methoxy-1,4-benzoquinol + S-Adenosyl-L-methionine -> S-Adenosyl-L-homocysteine + H+ + Ubiquinol-8 | cytosol | 2.1.1.64 | - | -
2-Octaprenylphenol hydroxylase (anaerobic) | 2-Octaprenylphenol + 2 ATP + 3 H2O + NAD+ -> 2-Octaprenyl-6-hydroxyphenol + 2 ADP + 3 H+ + NADH + 2 phosphate | cytosol | - | - | -
isochorismate synthase | chorismate <-> Isochorismate | cytosol | 5.4.99.6 | 886722.3.451.peg | -
2-succinyl-5-enolpyruvyl-6-hydroxy-3-cyclohexene-1-carboxylic-acid synthase | 2-Oxoglutarate + H+ + Isochorismate -> 2-Succinyl-5-enolpyruvyl-6-hydroxy-3-cyclohexene-1-carboxylate + CO2 | cytosol | 2.2.1.9 | 886722.3.452.peg | -
2-succinyl-6-hydroxy-2,4-cyclohexadiene-1-carboxylate synthase | 2-Succinyl-5-enolpyruvyl-6-hydroxy-3-cyclohexene-1-carboxylate -> 2-Succinyl-6-hydroxy-2,4-cyclohexadiene-1-carboxylate + Pyruvate | cytosol | 4.2.99.20 | 886722.3.453.peg | -
O-succinylbenzoate-CoA synthase | 2-Succinyl-6-hydroxy-2,4-cyclohexadiene-1-carboxylate -> H2O + o-Succinylbenzoate | cytosol | 4.2.1.- | 886722.3.455.peg | -
o-succinylbenzoate-CoA ligase | ATP + CoA + o-Succinylbenzoate -> AMP + Diphosphate + O-Succinylbenzoyl-CoA | cytosol | 6.2.1.26 | 886722.3.456.peg | -
1,4-dihydroxy-2-naphthoyl-CoA synthase | H+ + O-Succinylbenzoyl-CoA -> 1,4-Dihydroxy-2-naphthoyl-CoA + H2O | cytosol | - | SEEE1811_RS26420 | -
1,4-dihydroxy-2-naphthoyl-CoA hydrolase | 1,4-Dihydroxy-2-naphthoyl-CoA + H2O -> CoA + 1,4-Dihydroxy-2-naphthoate + H+ | cytosol | - | 886722.3.4320.peg | -
1,4-dihydroxy-2-naphthoate octaprenyltransferase | 1,4-Dihydroxy-2-naphthoate + all-trans-Octaprenyl diphosphate -> 2-Demethylmenaquinone 8 + CO2 + H+ + Diphosphate | cytosol | - | 886722.3.4053.peg | -
naphthoate synthase | O-Succinylbenzoyl-CoA -> CoA + 1,4-Dihydroxy-2-naphthoate | cytosol | 4.1.3.36 | 886722.3.454.peg | -